# Cardiolipin Biosynthesis CL(i-13:0/i-22:0/i-21:0/i-20:0) (SMP0060462, PW061412)

Organism: Homo sapiens
Category: Metabolite Pathway / Disease

## Reactions
1. NADH + Dihydroxyacetone phosphate + Hydrogen Ion => NAD + Glycerol 3-phosphate; catalysed by Glycerol-3-phosphate dehydrogenase [NAD(+)], cytoplasmic (GPD1)
2. Isotridecanoyl-CoA + Glycerol 3-phosphate => Coenzyme A + LPA(i-13:0/0:0); catalysed by Glycerol-3-phosphate acyltransferase 1, mitochondrial (GPAM)
3. LPA(i-13:0/0:0) + Isodocosanoyl-CoA => Coenzyme A + PA(i-13:0/i-22:0); catalysed by 1-acyl-sn-glycerol-3-phosphate acyltransferase epsilon (AGPAT5)
4. Cytidine triphosphate + PA(i-13:0/i-22:0) => CDP-DG(i-13:0/i-22:0) + Pyrophosphate; catalysed by Phosphatidate cytidylyltransferase 2 (CDS2); EC 2.7.7.41
5. CDP-DG(i-13:0/i-22:0) + Glycerol 3-phosphate => Cytidine monophosphate + PGP(i-13:0/i-22:0); catalysed by CDP-diacylglycerol--glycerol-3-phosphate 3-phosphatidyltransferase, mitochondrial (PGS1); EC 2.7.8.5
6. Water + PGP(i-13:0/i-22:0) => PG(i-13:0/i-22:0) + Phosphate; catalysed by Phosphatidylglycerophosphatase and protein-tyrosine phosphatase 1 (PTPMT1)
7. CDP-DG(i-21:0/i-20:0) + PG(i-13:0/i-22:0) => CL(i-13:0/i-22:0/i-21:0/i-20:0) + Cytidine monophosphate; catalysed by Cardiolipin synthase (CRLS1)

## Linked pathways
Glycolysis via Dihydroxyacetone phosphate

## Proteins
Phosphatidate cytidylyltransferase 2 (CDS2, O95674); Cardiolipin synthase (CRLS1, Q9UJA2); CDP-diacylglycerol--glycerol-3-phosphate 3-phosphatidyltransferase, mitochondrial (PGS1, Q32NB8); Glycerol-3-phosphate acyltransferase 1, mitochondrial (GPAM, Q9HCL2); Glycerol-3-phosphate dehydrogenase [NAD(+)], cytoplasmic (GPD1, P21695); Phosphatidylglycerophosphatase and protein-tyrosine phosphatase 1 (PTPMT1, Q8WUK0); 1-acyl-sn-glycerol-3-phosphate acyltransferase epsilon (AGPAT5, Q9NUQ2)

## Metabolites
CDP-DG(i-13:0/i-22:0); CDP-DG(i-21:0/i-20:0); CL(i-13:0/i-22:0/i-21:0/i-20:0); Coenzyme A; Cytidine monophosphate; Cytidine triphosphate; Dihydroxyacetone phosphate; Glycerol 3-phosphate; Hydrogen Ion; Isodocosanoyl-CoA; Isotridecanoyl-CoA; LPA(i-13:0/0:0); NAD; NADH; PA(i-13:0/i-22:0); PG(i-13:0/i-22:0); PGP(i-13:0/i-22:0); Phosphate; Pyrophosphate; Water

## Summary
Cardiolipin (CL) is an important component of the inner mitochondrial membrane where it constitutes about 20% of the total lipid composition. It is essential for the optimal function of numerous enzymes that are involved in mitochondrial energy metabolism. (Wikipedia) Cardiolipin biosynthesis occurs mainly in the mitochondria, but there also exists an alternative synthesis route for CDP-diacylglycerol that takes place in the endoplasmic reticulum. This second route may supplement this pathway. All membrane-localized enzymes are coloured dark green in the image. First, dihydroxyacetone phosphate (or glycerone phosphate) from glycolysis is used by the cytosolic enzyme glycerol-3-phosphate dehydrogenase [NAD(+)] to synthesize sn-glycerol 3-phosphate. Second, the mitochondrial outer membrane enzyme glycerol-3-phosphate acyltransferase esterifies an acyl-group to the sn-1 position of sn-glycerol 3-phosphate to form 1-acyl-sn-glycerol 3-phosphate (lysophosphatidic acid or LPA). Third, the enzyme 1-acyl-sn-glycerol-3-phosphate acyltransferase converts LPA into phosphatidic acid (PA or 1,2-diacyl-sn-glycerol 3-phosphate) by esterifying an acyl-group to the sn-2 position of the glycerol backbone. PA is then transferred to the inner mitochondrial membrane to continue cardiolipin synthesis. Fourth, magnesium-dependent phosphatidate cytidylyltransferase catalyzes the conversion of PA into CDP-diacylglycerol. Fifth, CDP-diacylglycerol--glycerol-3-phosphate 3-phosphatidyltransferase synthesizes phosphatidylglycerophosphate (PGP). Sixth, phosphatidylglycerophosphatase and protein-tyrosine phosphatase dephosphorylates PGP to form phosphatidylglycerol (PG). Last, cardiolipin synthase catalyzes the synthesis of cardiolipin by transferring a phosphatidyl group from a second CDP-diacylglycerol to PG. It requires a divalent metal cation cofactor. Newly synthesized cardiolipins undergo remodeling, a process carried out by the enzyme tafazzin. A mutated tafazzin gene disrupts this post-synthetic remodeling and causes Barth syndrome (BTHS), an X-linked human disease (PMID: 16973164). BTHS patients seem to lack acyl specificity and consequently, many potential cardiolipin species can exist (PMID: 16226238).

## References
PMID 16678169, PMID 21173190, PMID 22409430, PMID 18238778, PMID 16460752, PMID 24549054, PMID 7772607, PMID 14702039, PMID 17974005